Pathway: Metabolic pathways - Enterobacter sp. FY-07 (part 9 of 10)
KEGG pathway enf01100
Organism: Enterobacter sp. FY-07 (Prokaryotes > Bacteria > Enterobacteria > Enterobacter)
Derived from the reference map by orthology, which does not show that the pathway is active here.

[Further reactions]
- Thymidine <=> dTMP. ATP + Thymidine <=> ADP + dTMP (R01567, EC 2.7.1.21). Catalysed by thymidine kinase: tdk (AKI40_3352).
- dTTP <=> dTMP. dTTP + H2O <=> dTMP + Diphosphate (R11323, EC 3.6.1.9, 3.6.1.-). Catalysed by nucleoside triphosphate diphosphatase: mazG; nucleoside triphosphate pyrophosphatase: AKI40_0538.
- dTMP <=> Thymine. dTMP + H2O <=> Thymine + 2-Deoxy-D-ribose 1-phosphate (R12956, EC 3.2.2.10). Catalysed by pyrimidine/purine-5'-nucleotide nucleosidase: AKI40_4065.
- Thymidine <=> dTMP. dTMP + H2O <=> Thymidine + Orthophosphate (R01569, EC 3.1.3.5, 3.1.3.89, 3.1.3.-). Catalysed by 5'-nucleotidase: nagD; 5'/3'-nucleotidase: surE, AKI40_1675; 5'-nucleotidase: AKI40_1170; 5'-deoxynucleotidase: AKI40_1570; pyrimidine 5'-nucleotidase: AKI40_4297; 5'-nucleotidase / UDP-sugar diphosphatase: ushA, AKI40_4589.
- 7,8-Diaminononanoate <=> 8-Amino-7-(carboxyamino)nonanoate. 7,8-Diaminononanoate + CO2 <=> 8-Amino-7-(carboxyamino)nonanoate (R12933, EC 6.3.3.3). Catalysed by dethiobiotin synthetase: bioD, ynfK.
- 3-Hydroxypimeloyl-CoA <=> 3-Oxopimeloyl-CoA. 3-Hydroxypimeloyl-CoA + NAD+ <=> 3-Oxopimeloyl-CoA + NADH + H+ (R05305, EC 1.1.1.35). Catalysed by 3-hydroxyacyl-CoA dehydrogenase / enoyl-CoA hydratase / 3-hydroxybutyryl-CoA epimerase: fadJ; 3-hydroxyacyl-CoA dehydrogenase / enoyl-CoA hydratase / 3-hydroxybutyryl-CoA epimerase / enoyl-CoA isomerase: fadB.
- 3-Oxopimeloyl-CoA <=> Glutaryl-CoA. 3-Oxopimeloyl-CoA + CoA <=> Glutaryl-CoA + Acetyl-CoA (R05586, EC 2.3.1.16). Catalysed by acetyl-CoA acyltransferase: fadI, AKI40_4750.
- Biotin <=> Biotinyl-5'-AMP. ATP + Biotin <=> Diphosphate + Biotinyl-5'-AMP (R01074, EC 6.3.4.15). Catalysed by BirA family transcriptional regulator, biotin operon repressor / biotin---[acetyl-CoA-carboxylase] ligase: AKI40_4739.
- Biotinyl-5'-AMP <=> Holo-[carboxylase]. Biotinyl-5'-AMP + Apo-[carboxylase] <=> AMP + Holo-[carboxylase] (R05145, EC 6.3.4.15). Catalysed by BirA family transcriptional regulator, biotin operon repressor / biotin---[acetyl-CoA-carboxylase] ligase: AKI40_4739.
- (S)-Allantoin <=> (R)(-)-Allantoin (R03925, EC 5.1.99.3). Catalysed by allantoin racemase: hyuE (AKI40_4070).
- Allantoate <=> (S)-Ureidoglycine. Allantoate + H2O <=> (S)-Ureidoglycine + Ammonia + CO2 (R02423, EC 3.5.3.9). Catalysed by allantoate deiminase: AKI40_4035.
- Urea <=> Urea-1-carboxylate. ATP + Urea + HCO3- <=> ADP + Orthophosphate + Urea-1-carboxylate (R00774, EC 6.3.4.6). Catalysed by urea/guanidine carboxylase: AKI40_1885, AKI40_2313.
- Urea-1-carboxylate <=> CO2. Urea-1-carboxylate + H2O <=> 2 CO2 + 2 Ammonia (R00005, EC 3.5.1.54). Catalysed by allophanate hydrolase: AKI40_2314.
- HCO3- <=> CO2. HCO3- + H+ <=> CO2 + H2O (R10092, EC 4.2.1.1). Catalysed by carbonic anhydrase: AKI40_4154, AKI40_4631.
- (S)-Ureidoglycine <=> Glycine. (S)-Ureidoglycine + Glyoxylate <=> Glycine + Oxalureate (R10908, EC 2.6.1.112). Catalysed by (S)-ureidoglycine---glyoxylate transaminase: pucG (AKI40_4036).
- Starch <=> Dextrin. Starch <=> Dextrin + Maltose (R02112, EC 3.2.1.1). Catalysed by alpha-amylase: malS (AKI40_0158), AKI40_1956.
- Maltodextrin <=> Maltose. Maltodextrin + H2O <=> Maltose (R11262, EC 3.2.1.1). Catalysed by alpha-amylase: malS, AKI40_1956.
- Maltose <=> D-Glucose. Maltose + H2O <=> 2 D-Glucose (R00028, EC 3.2.1.20). Catalysed by alpha-glucosidase: AKI40_2278, AKI40_3939.
- Maltose <=> D-Glucose. Amylose + n D-Glucose <=> n Maltose (R05196, EC 2.4.1.25). Catalysed by 4-alpha-glucanotransferase: malQ.
- Tetrahydrobiopterin <=> 7,8-Dihydrobiopterin. Tetrahydrobiopterin + NADP+ <=> 7,8-Dihydrobiopterin + NADPH + H+ (R11765, EC 1.5.1.3). Catalysed by dihydrofolate reductase: AKI40_4234.
- O-Acetyl-L-serine <=> S-Sulfo-L-cysteine. O-Acetyl-L-serine + Thiosulfate <=> S-Sulfo-L-cysteine + Acetate (R03132, EC 2.5.1.144). Catalysed by S-sulfo-L-cysteine synthase (O-acetyl-L-serine-dependent): AKI40_1424.
- Naringenin <=> Naringenin 7-O-beta-D-glucoside. Naringenin 7-O-beta-D-glucoside + H2O <=> Naringenin + beta-D-Glucose (R13081, EC 3.2.1.21). Catalysed by beta-glucosidase: AKI40_1687.
- L-2,4-Diaminobutanoate <=> 1,3-Diaminopropane. L-2,4-Diaminobutanoate <=> 1,3-Diaminopropane + CO2 (R07650, EC 4.1.1.86). Catalysed by L-2,4-diaminobutyrate decarboxylase: AKI40_3068.
- (S)-4-Hydroxymandelonitrile <=> Dhurrin. Dhurrin + H2O <=> (S)-4-Hydroxymandelonitrile + beta-D-Glucose (R10035, EC 3.2.1.21). Catalysed by beta-glucosidase: AKI40_1687.
- Reduced FMN <=> FMN. Reduced FMN + NADP+ <=> FMN + NADPH + H+ (R05706, EC 1.5.1.38). Catalysed by FMN reductase: AKI40_2424.
- Reduced FMN <=> Prenylated FMNH2. Dimethylallyl phosphate + Reduced FMN <=> Prenylated FMNH2 + Orthophosphate (R11225, EC 2.5.1.129). Catalysed by flavin prenyltransferase: AKI40_0860, AKI40_0974, AKI40_1539.
- L-Ribulose 5-phosphate <=> L-Ribulose. ATP + L-Ribulose <=> ADP + L-Ribulose 5-phosphate (R02439, EC 2.7.1.16). Catalysed by L-ribulokinase: araB.
- S-(Hydroxymethyl)glutathione <=> S-Formylglutathione. S-(Hydroxymethyl)glutathione + NAD+ <=> S-Formylglutathione + NADH + H+ (R06983, EC 1.1.1.284). Catalysed by S-(hydroxymethyl)glutathione dehydrogenase / alcohol dehydrogenase: adhC.
- S-Formylglutathione <=> Formate. S-Formylglutathione + H2O <=> Formate + Glutathione (R00527, EC 3.1.2.12). Catalysed by S-formylglutathione hydrolase: AKI40_1659.
- Molybdoenzyme molybdenum cofactor <=> Guanylyl molybdenum cofactor. Molybdoenzyme molybdenum cofactor + GTP <=> Guanylyl molybdenum cofactor + Diphosphate (R11581, EC 2.7.7.77). Catalysed by molybdenum cofactor guanylyltransferase: mobA (AKI40_4924).
- Ureidoacrylate <=> Aminoacrylate. Ureidoacrylate + H2O <=> Aminoacrylate + Carbamate (R09980, EC 3.5.1.110). Catalysed by ureidoacrylate peracid hydrolase: AKI40_2537.
- 5-Oxoproline <=> L-Glutamate. ATP + 5-Oxoproline + 2 H2O <=> ADP + Orthophosphate + L-Glutamate (R00251, EC 3.5.2.9). Catalysed by 5-oxoprolinase (ATP-hydrolysing) subunit A: AKI40_1888, ybgL (AKI40_2173); 5-oxoprolinase (ATP-hydrolysing) subunit B: AKI40_2171; 5-oxoprolinase (ATP-hydrolysing) subunit C: AKI40_2172.
- Propanoate <=> Propanoyl-CoA. ATP + Propanoate + CoA <=> AMP + Diphosphate + Propanoyl-CoA (R00925, EC 6.2.1.1). Catalysed by acetyl-CoA synthetase: AKI40_4606.
- Propanoate <=> Propanoyl phosphate. ATP + Propanoate <=> ADP + Propanoyl phosphate (R01353, EC 2.7.2.1). Catalysed by acetate kinase: AKI40_1564.
- D-Tagatose 6-phosphate <=> D-Tagatose 1,6-bisphosphate. D-Tagatose 6-phosphate + ATP <=> D-Tagatose 1,6-bisphosphate + ADP (R03236, EC 2.7.1.11). Catalysed by 6-phosphofructokinase 1: pfkA; 6-phosphofructokinase 2: AKI40_2744.
- D-Tagatose 6-phosphate <=> D-Tagatose 1,6-bisphosphate. CTP + D-Tagatose 6-phosphate <=> CDP + D-Tagatose 1,6-bisphosphate (R03237, EC 2.7.1.11). Catalysed by 6-phosphofructokinase 1: pfkA; 6-phosphofructokinase 2: AKI40_2744.
- D-Tagatose 6-phosphate <=> D-Tagatose 1,6-bisphosphate. UTP + D-Tagatose 6-phosphate <=> UDP + D-Tagatose 1,6-bisphosphate (R03238, EC 2.7.1.11). Catalysed by 6-phosphofructokinase 1: pfkA; 6-phosphofructokinase 2: AKI40_2744.
- D-Tagatose 6-phosphate <=> D-Tagatose 1,6-bisphosphate. ITP + D-Tagatose 6-phosphate <=> IDP + D-Tagatose 1,6-bisphosphate (R03239, EC 2.7.1.11). Catalysed by 6-phosphofructokinase 1: pfkA; 6-phosphofructokinase 2: AKI40_2744.
- myo-Inositol 4-phosphate <=> myo-Inositol. myo-Inositol 4-phosphate + H2O <=> myo-Inositol + Orthophosphate (R01186, EC 3.1.3.25). Catalysed by myo-inositol-1(or 4)-monophosphatase: suhB, AKI40_4628.
- Glycerone <=> Glycerol. Glycerol + NAD+ <=> Glycerone + NADH + H+ (R01034, EC 1.1.1.6). Catalysed by glycerol dehydrogenase: gldA (AKI40_4839).
- Agmatine <=> N-Carbamoylputrescine. Agmatine + H2O <=> N-Carbamoylputrescine + Ammonia (R01416, EC 3.5.3.12). Catalysed by agmatine deiminase: AKI40_0227.
- N-Carbamoylputrescine <=> Putrescine. N-Carbamoylputrescine + H2O <=> Putrescine + CO2 + Ammonia (R01152, EC 3.5.1.53). Catalysed by N-carbamoylputrescine amidase: AKI40_0228.
- 4-Aminobutyraldehyde <=> 4-Aminobutanoate. 4-Aminobutyraldehyde + NADP+ + H2O <=> 4-Aminobutanoate + NADPH + H+ (R01986, EC 1.2.1.3). Catalysed by aldehyde dehydrogenase (NAD+): AKI40_3025.
- 4-Aminobutyraldehyde <=> 4-Aminobutanoate. 4-Aminobutyraldehyde + NAD+ + H2O <=> 4-Aminobutanoate + NADH + H+ (R02549, EC 1.2.1.19, 1.2.1.3). Catalysed by aldehyde dehydrogenase (NAD+): AKI40_3025; aminobutyraldehyde dehydrogenase: AKI40_3208.
- Putrescine <=> N-Acetylputrescine. Acetyl-CoA + Putrescine <=> CoA + N-Acetylputrescine (R01154, EC 2.3.1.57). Catalysed by diamine N-acetyltransferase: AKI40_2972.
- Putrescine <=> 4-Aminobutyraldehyde. Putrescine + 2-Oxoglutarate <=> 4-Aminobutyraldehyde + L-Glutamate (R01155, EC 2.6.1.82). Catalysed by putrescine aminotransferase: AKI40_0668.
- 3,4-Dihydroxymandelaldehyde <=> 3,4-Dihydroxyphenylethyleneglycol. 3,4-Dihydroxyphenylethyleneglycol + NAD+ <=> 3,4-Dihydroxymandelaldehyde + NADH + H+ (R04880, EC 1.1.1.1). Catalysed by alcohol dehydrogenase: AKI40_4885; S-(hydroxymethyl)glutathione dehydrogenase / alcohol dehydrogenase: adhC; acetaldehyde dehydrogenase / alcohol dehydrogenase: AKI40_3351; alcohol dehydrogenase, propanol-preferring: AKI40_3447.
- Creatinine <=> Creatine. Creatinine + H2O <=> Creatine (R01884, EC 3.5.2.10). Catalysed by creatinine amidohydrolase: AKI40_3138.
- Creatinine <=> N-Methylhydantoin. Creatinine + H2O <=> N-Methylhydantoin + Ammonia (R02922, EC 3.5.4.21). Catalysed by cytosine/creatinine deaminase: codA.
- L-Glutamate 5-semialdehyde <=> L-Glutamate. L-Glutamate 5-semialdehyde + NAD+ + H2O <=> L-Glutamate + NADH + H+ (R00245, EC 1.2.1.88). Catalysed by RHH-type transcriptional regulator, proline utilization regulon repressor / proline dehydrogenase / delta 1-pyrroline-5-carboxylate dehydrogenase: putA.
- 3'-Phosphoadenylyl sulfate <=> Adenylyl sulfate. 3'-Phosphoadenylyl sulfate + H2O <=> Adenylyl sulfate + Orthophosphate (R00508, EC 3.1.3.7). Catalysed by 3'(2'), 5'-bisphosphate nucleotidase: cysQ (AKI40_4488).
- D-Galactose <=> D-Tagatose (R13545, EC 5.3.1.4). Catalysed by L-arabinose isomerase: araA.
- Lactose <=> alpha-D-Glucose + D-Galactose. Lactose + H2O <=> alpha-D-Glucose + D-Galactose (R01678, EC 3.2.1.23). Catalysed by beta-galactosidase: lacZ (AKI40_3865).
- Raffinose <=> Melibiose. Raffinose + H2O <=> Melibiose + D-Fructose (R02410, EC 3.2.1.26). Catalysed by beta-fructofuranosidase: AKI40_1120.
- Stachyose <=> D-Gal alpha 1->6D-Gal alpha 1->6D-Glucose. Stachyose + H2O <=> D-Gal alpha 1->6D-Gal alpha 1->6D-Glucose + D-Fructose (R03635, EC 3.2.1.26). Catalysed by beta-fructofuranosidase: AKI40_1120.
- sn-Glycerol 3-phosphate <=> Glycerone phosphate. sn-Glycerol 3-phosphate + NAD+ <=> Glycerone phosphate + NADH + H+ (R00842, EC 1.1.1.94). Catalysed by glycerol-3-phosphate dehydrogenase (NAD(P)+): AKI40_0141.
- sn-Glycerol 3-phosphate <=> Glycerone phosphate. sn-Glycerol 3-phosphate + NADP+ <=> Glycerone phosphate + NADPH + H+ (R00844, EC 1.1.1.94). Catalysed by glycerol-3-phosphate dehydrogenase (NAD(P)+): AKI40_0141.
- sn-Glycerol 3-phosphate <=> Glycerol. ATP + Glycerol <=> ADP + sn-Glycerol 3-phosphate (R00847, EC 2.7.1.30). Catalysed by glycerol kinase: AKI40_4857.
- sn-Glycerol 3-phosphate <=> Glycerone phosphate. sn-Glycerol 3-phosphate + FAD <=> Glycerone phosphate + FADH2 (R00848, EC 1.1.5.3). Catalysed by glycerol-3-phosphate dehydrogenase: AKI40_0381, glpA (AKI40_1601); glycerol-3-phosphate dehydrogenase subunit B: AKI40_1600; glycerol-3-phosphate dehydrogenase subunit C: glpC (AKI40_1599).
- sn-Glycerol 3-phosphate <=> 1-Acyl-sn-glycerol 3-phosphate. Acyl phosphate + sn-Glycerol 3-phosphate <=> 1-Acyl-sn-glycerol 3-phosphate + Orthophosphate (R12241, EC 2.3.1.275). Catalysed by acyl phosphate:glycerol-3-phosphate acyltransferase: AKI40_0687.
- 1-Organyl-2-lyso-sn-glycero-3-phosphocholine <=> 1-Radyl-2-acyl-sn-glycero-3-phosphocholine. 1-Radyl-2-acyl-sn-glycero-3-phosphocholine + H2O <=> 1-Organyl-2-lyso-sn-glycero-3-phosphocholine + Carboxylate (R07387, EC 3.1.1.4). Catalysed by phospholipase A1/A2: AKI40_4776.
- 1,2-Diacyl-sn-glycerol <=> Phosphatidate. ATP + 1,2-Diacyl-sn-glycerol <=> ADP + Phosphatidate (R02240, EC 2.7.1.107). Catalysed by diacylglycerol kinase (ATP): dgkA (AKI40_4665).
- N-Acetyl-D-glucosamine 6-phosphate <=> D-Glucosamine 6-phosphate. N-Acetyl-D-glucosamine 6-phosphate + H2O <=> D-Glucosamine 6-phosphate + Acetate (R02059, EC 3.5.1.25). Catalysed by N-acetylglucosamine-6-phosphate deacetylase: AKI40_2147.
- N-Acetyl-D-glucosamine 6-phosphate <=> N-Acetylmuramic acid 6-phosphate. (R)-Lactate + N-Acetyl-D-glucosamine 6-phosphate <=> N-Acetylmuramic acid 6-phosphate + H2O (R08555, EC 4.2.1.126). Catalysed by N-acetylmuramic acid 6-phosphate etherase: AKI40_3453, yfeU (AKI40_4347).
- 3-(Methylthio)propanoate <=> 1,2-Dihydroxy-5-(methylthio)pent-1-en-3-one. 1,2-Dihydroxy-5-(methylthio)pent-1-en-3-one + Oxygen <=> 3-(Methylthio)propanoate + Formate + CO (R07363, EC 1.13.11.53). Catalysed by 1,2-dihydroxy-3-keto-5-methylthiopentene dioxygenase: AKI40_2093.
- Globotriaosylceramide <=> Globoside. H2O + Globoside <=> N-Acetyl-D-galactosamine + Globotriaosylceramide (R05963, EC 3.2.1.52). Catalysed by hexosaminidase: AKI40_2153.
- GM3 <=> GM2. GM2 + H2O <=> GM3 + N-Acetyl-D-galactosamine (R06004, EC 3.2.1.52). Catalysed by hexosaminidase: AKI40_2153.
- Pectate <=> D-Galacturonate. Pectate + H2O <=> D-Galacturonate + Pectate (R01982, EC 3.2.1.15). Catalysed by polygalacturonase: adhA.
- Pectate <=> 4-(4-Deoxy-alpha-D-gluc-4-enuronosyl)-D-galacturonate. Pectate <=> 4-(4-Deoxy-alpha-D-gluc-4-enuronosyl)-D-galacturonate + Pectate (R02361, EC 4.2.2.2, 4.2.2.9). Catalysed by pectate lyase: AKI40_3762; pectate disaccharide-lyase: AKI40_4954.
- 4-(4-Deoxy-alpha-D-gluc-4-enuronosyl)-D-galacturonate <=> 5-Dehydro-4-deoxy-D-glucuronate. 4-(4-Deoxy-alpha-D-gluc-4-enuronosyl)-D-galacturonate <=> 2 5-Dehydro-4-deoxy-D-glucuronate (R04382, EC 4.2.2.6). Catalysed by oligogalacturonide lyase: AKI40_0905, AKI40_0911.
- 5-Dehydro-4-deoxy-D-glucuronate <=> (4S)-4,6-Dihydroxy-2,5-dioxohexanoate (R04383, EC 5.3.1.17). Catalysed by 4-deoxy-L-threo-5-hexosulose-uronate ketol-isomerase: AKI40_0906.
- Digalacturonate <=> 4-Deoxy-L-threo-hex-4-enopyranuronate. Digalacturonate <=> 4-Deoxy-L-threo-hex-4-enopyranuronate + D-Galacturonate (R13198, EC 4.2.2.6). Catalysed by oligogalacturonide lyase: AKI40_0905, AKI40_0911.
- 4-Deoxy-L-threo-hex-4-enopyranuronate <=> 5-Dehydro-4-deoxy-D-glucuronate (R13196, EC 4.2.99.25). Catalysed by unsaturated pyranuronate lyase: kdgF (AKI40_0916).
- Ethanolamine <=> Acetaldehyde. Ethanolamine <=> Acetaldehyde + Ammonia (R00749, EC 4.3.1.7). Catalysed by ethanolamine ammonia-lyase large subunit: AKI40_3972; ethanolamine ammonia-lyase small subunit: AKI40_3973.
- CDP-diacylglycerol <=> Phosphatidylglycerophosphate. CDP-diacylglycerol + sn-Glycerol 3-phosphate <=> CMP + Phosphatidylglycerophosphate (R01801, EC 2.7.8.5). Catalysed by CDP-diacylglycerol---glycerol-3-phosphate 3-phosphatidyltransferase: AKI40_1989.
- Phosphatidylglycerophosphate <=> Phosphatidylglycerol. Phosphatidylglycerophosphate + H2O <=> Phosphatidylglycerol + Orthophosphate (R02029, EC 3.1.3.27). Catalysed by phosphatidylglycerophosphatase A: pgpA (AKI40_3920); phosphatidylglycerophosphatase B: AKI40_3313.
- Cardiolipin <=> Phosphatidylglycerol. 2 Phosphatidylglycerol <=> Cardiolipin + Glycerol (R07390, EC 2.7.8.-). Catalysed by cardiolipin synthase A/B: AKI40_2238, cls (AKI40_3343).
- D-Glucose 6-phosphate <=> D-Glucose. ATP + D-Glucose <=> ADP + D-Glucose 6-phosphate (R00299, EC 2.7.1.2). Catalysed by glucokinase: glk.
- D-Glucose 6-phosphate <=> D-Fructose 6-phosphate (R00771, EC 5.3.1.9). Catalysed by glucose-6-phosphate isomerase: pgi.
- D-Ornithine <=> 5-Amino-2-oxopentanoic acid. D-Ornithine + 2-Oxo acid <=> 5-Amino-2-oxopentanoic acid + D-Amino acid (R02459, EC 2.6.1.21). Catalysed by D-alanine transaminase: AKI40_3974.
- Lactosylceramide <=> Glucosylceramide. Lactosylceramide + H2O <=> Glucosylceramide + D-Galactose (R03355, EC 3.2.1.23). Catalysed by beta-galactosidase: lacZ.
- Lactosylceramide sulfate <=> Gangliotriaosylceramide-II3 sulfate. Gangliotriaosylceramide-II3 sulfate + H2O <=> Lactosylceramide sulfate + N-Acetyl-D-galactosamine (R12963, EC 3.2.1.52). Catalysed by hexosaminidase: AKI40_2153.
- Glutathione <=> Cys-Gly. Glutathione + H2O <=> Cys-Gly + L-Glutamate (R00494, EC 3.4.19.13). Catalysed by gamma-glutamyltranspeptidase / glutathione hydrolase: ggt (AKI40_0367), AKI40_4026.
- Cys-Gly <=> Glycine + L-Cysteine. Cys-Gly + H2O <=> L-Cysteine + Glycine (R00899, EC 3.4.11.1, 3.4.11.2, 3.4.11.23, 3.4.13.-). Catalysed by leucyl aminopeptidase: AKI40_4432; aminopeptidase N: pepN (AKI40_2419); dipeptidase D: AKI40_4017; PepB aminopeptidase: AKI40_1334.
- Glutathione <=> (5-L-Glutamyl)-L-amino acid. Glutathione + L-Amino acid <=> Cys-Gly + (5-L-Glutamyl)-L-amino acid (R01262, EC 2.3.2.2). Catalysed by gamma-glutamyltranspeptidase / glutathione hydrolase: ggt, AKI40_4026.
- Glutathione <=> R-S-Glutathione. RX + Glutathione <=> Halide + R-S-Glutathione (R03522, EC 2.5.1.18). Catalysed by glutathione S-transferase: AKI40_1553, AKI40_2307, AKI40_2317, AKI40_2883, AKI40_4616.
- R-S-Glutathione <=> R-S-Cysteinylglycine. R-S-Glutathione + H2O <=> R-S-Cysteinylglycine + L-Glutamate (R03916, EC 2.3.2.2). Catalysed by gamma-glutamyltranspeptidase / glutathione hydrolase: ggt, AKI40_4026.
- R-S-Cysteinylglycine <=> S-Substituted L-cysteine. R-S-Cysteinylglycine + H2O <=> S-Substituted L-cysteine + Glycine (R04951, EC 3.4.11.1, 3.4.11.2, 3.4.11.23, 3.4.13.-). Catalysed by leucyl aminopeptidase: AKI40_4432; aminopeptidase N: pepN; dipeptidase D: AKI40_4017; PepB aminopeptidase: AKI40_1334.
- Glutathione disulfide <=> Glutathione. 2 Glutathione + NADP+ <=> Glutathione disulfide + NADPH + H+ (R00115, EC 1.8.1.7). Catalysed by glutathione reductase (NADPH): AKI40_0233.
- Glutathione <=> 5-Oxoproline + Cys-Gly. Glutathione <=> Cys-Gly + 5-Oxoproline (R11861, EC 4.3.2.7). Catalysed by glutathione-specific gamma-glutamylcyclotransferase: AKI40_3378.
- Glutathione disulfide <=> Glutathione. Hydrogen peroxide + 2 Glutathione <=> Glutathione disulfide + 2 H2O (R00274, EC 1.11.1.9). Catalysed by glutathione peroxidase: AKI40_1816, btuE (AKI40_2757).
- (R,R)-Tartaric acid <=> Oxaloacetate. (R,R)-Tartaric acid <=> Oxaloacetate + H2O (R00339, EC 4.2.1.32). Catalysed by L(+)-tartrate dehydratase alpha subunit: AKI40_0048; L(+)-tartrate dehydratase beta subunit: AKI40_0047.
- 4-Hydroxy-2-oxoglutarate <=> Glyoxylate. 4-Hydroxy-2-oxoglutarate <=> Pyruvate + Glyoxylate (R00470, EC 4.1.3.42). Catalysed by 2-dehydro-3-deoxyphosphogluconate aldolase / (4S)-4-hydroxy-2-oxoglutarate aldolase: eda.
- L-Asparagine <=> L-Aspartate. ATP + L-Aspartate + Ammonia <=> AMP + Diphosphate + L-Asparagine (R00483, EC 6.3.1.1). Catalysed by aspartate--ammonia ligase: AKI40_4939.
- L-Asparagine <=> L-Aspartate. L-Asparagine + H2O <=> L-Aspartate + Ammonia (R00485, EC 3.5.1.1). Catalysed by L-asparaginase: ansB (AKI40_1145), ansA (AKI40_2712); L-asparaginase / beta-aspartyl-peptidase: AKI40_2288.
- L-Asparagine <=> L-Aspartate. ATP + L-Aspartate + L-Glutamine + H2O <=> AMP + Diphosphate + L-Asparagine + L-Glutamate (R00578, EC 6.3.5.4). Catalysed by asparagine synthase (glutamine-hydrolysing): AKI40_2144.
- ITP <=> IDP. ITP + H2O <=> IDP + Orthophosphate (R00719, EC 3.6.1.73). Catalysed by inosine/xanthosine triphosphatase: AKI40_4276.
- ITP <=> IMP. ITP + H2O <=> IMP + Diphosphate (R00720, EC 3.6.1.66). Catalysed by XTP/dITP diphosphohydrolase: AKI40_0806; nucleoside triphosphate diphosphatase: mazG.
- ITP <=> IDP. ATP + IDP <=> ADP + ITP (R00722, EC 2.7.4.6). Catalysed by nucleoside-diphosphate kinase: ndk.
- Ethanol <=> Acetaldehyde. Ethanol + NADP+ <=> Acetaldehyde + NADPH + H+ (R00746, EC 1.1.1.2). Catalysed by alcohol/geraniol dehydrogenase (NADP+): AKI40_4427.
- Ethanol <=> Acetaldehyde. Ethanol + NAD+ <=> Acetaldehyde + NADH + H+ (R00754, EC 1.1.1.1). Catalysed by alcohol dehydrogenase: AKI40_4885; S-(hydroxymethyl)glutathione dehydrogenase / alcohol dehydrogenase: adhC; acetaldehyde dehydrogenase / alcohol dehydrogenase: AKI40_3351; alcohol dehydrogenase, propanol-preferring: AKI40_3447.
- Maltose 6'-phosphate <=> D-Glucose 6-phosphate. H2O + Maltose 6'-phosphate <=> D-Glucose + D-Glucose 6-phosphate (R00838, EC 3.2.1.122). Catalysed by maltose-6'-phosphate glucosidase: AKI40_0013, AKI40_1339.
- Mannitol <=> D-Fructose. Mannitol + NAD+ <=> D-Fructose + NADH + H+ (R00868, EC 1.1.1.11). Catalysed by D-arabinitol 4-dehydrogenase: dalD (AKI40_1546).
- D-Sorbitol <=> D-Fructose. D-Sorbitol + NAD+ <=> D-Fructose + NADH + H+ (R00875, EC 1.1.1.14). Catalysed by L-iditol 2-dehydrogenase: AKI40_0052.
- D-Ribose <=> D-Ribose 5-phosphate. ATP + D-Ribose <=> ADP + D-Ribose 5-phosphate (R01051, EC 2.7.1.15). Catalysed by ribokinase: AKI40_0026, AKI40_4931.
- ADP-ribose <=> D-Ribose 5-phosphate. ADP-ribose + H2O <=> AMP + D-Ribose 5-phosphate (R01054, EC 3.6.1.13, 3.6.1.-). Catalysed by ADP-ribose diphosphatase: nudF (AKI40_0705), AKI40_3108; ADP compounds hydrolase: nudE (AKI40_0404).
- Butanal <=> Butanoyl-CoA. Butanal + CoA + NAD+ <=> Butanoyl-CoA + NADH + H+ (R01172, EC 1.2.1.10). Catalysed by acetaldehyde dehydrogenase / alcohol dehydrogenase: AKI40_3351.
- 2-Oxosuccinamate <=> Oxaloacetate. 2-Oxosuccinamate + H2O <=> Oxaloacetate + Ammonia (R00348, EC 3.5.1.3). Catalysed by omega-amidase: AKI40_4025.
- Acyl-[acyl-carrier protein] <=> trans-2,3-Dehydroacyl-[acyl-carrier protein]. Acyl-[acyl-carrier protein] + NADP+ <=> trans-2,3-Dehydroacyl-[acyl-carrier protein] + NADPH + H+ (R01404, EC 1.3.1.10). Catalysed by enoyl-[acyl-carrier protein] reductase I: AKI40_3301.
- 5-Methylcytosine <=> Thymine. 5-Methylcytosine + H2O <=> Thymine + Ammonia (R01411, EC 3.5.4.1). Catalysed by cytosine/creatinine deaminase: codA.
- 1,4-beta-D-Xylan <=> D-Xylose. D-Xylose + 1,4-beta-D-Xylan <=> 1,4-beta-D-Xylan + H2O (R01433, EC 3.2.1.37). Catalysed by xylan 1,4-beta-xylosidase: AKI40_4004.
- D-Xylonate <=> 2-Dehydro-3-deoxy-D-xylonate. D-Xylonate <=> 2-Dehydro-3-deoxy-D-xylonate + H2O (R02429, EC 4.2.1.82). Catalysed by xylonate dehydratase: yjhG (AKI40_4380).
- 2-Dehydro-3-deoxy-D-xylonate <=> Pyruvate. 2-Dehydro-3-deoxy-D-xylonate <=> Pyruvate + Glycolaldehyde (R01782, EC 4.1.2.28). Catalysed by 2-dehydro-3-deoxy-D-pentonate aldolase: yjhH (AKI40_4379), AKI40_4872.
- D-Xylose <=> D-Xylulose (R01432, EC 5.3.1.5). Catalysed by xylose isomerase: AKI40_0164.
- Cob(I)alamin <=> Cobamide coenzyme. ATP + Cob(I)alamin <=> Triphosphate + Cobamide coenzyme (R01492, EC 2.5.1.17). Catalysed by cob(I)alamin adenosyltransferase: btuR.
- Deoxycytidine <=> dCMP. dCMP + H2O <=> Deoxycytidine + Orthophosphate (R01664, EC 3.1.3.5, 3.1.3.89, 3.1.3.-). Catalysed by 5'-nucleotidase: nagD; 5'/3'-nucleotidase: surE, AKI40_1675; 5'-nucleotidase: AKI40_1170; 5'-deoxynucleotidase: AKI40_1570; pyrimidine 5'-nucleotidase: AKI40_4297; 5'-nucleotidase / UDP-sugar diphosphatase: ushA, AKI40_4589.
- Butanoic acid <=> Butanoyl-CoA. Butanoyl-CoA + Acetate <=> Butanoic acid + Acetyl-CoA (R01179, EC 2.8.3.8). Catalysed by acetate CoA-transferase: ydiF.
- Pyridoxal <=> Pyridoxine. Pyridoxine + NADP+ <=> Pyridoxal + NADPH + H+ (R01708, EC 1.1.1.65). Catalysed by pyridoxine 4-dehydrogenase: AKI40_1051.
- Pyridoxal <=> Pyridoxamine. Pyridoxamine + H2O + Oxygen <=> Pyridoxal + Ammonia + Hydrogen peroxide (R01710, EC 1.4.3.5). Catalysed by pyridoxamine 5'-phosphate oxidase: AKI40_2880.
- Pyridoxal <=> Pyridoxine. Pyridoxine + Oxygen <=> Pyridoxal + Hydrogen peroxide (R01711, EC 1.4.3.5). Catalysed by pyridoxamine 5'-phosphate oxidase: AKI40_2880.
- (R)-S-Lactoylglutathione <=> (R)-Lactate. (R)-S-Lactoylglutathione + H2O <=> Glutathione + (R)-Lactate (R01736, EC 3.1.2.6). Catalysed by hydroxyacylglutathione hydrolase: ycbL (AKI40_2413), gloB (AKI40_4076).
- 2-Keto-D-gluconic acid <=> D-Gluconic acid. D-Gluconic acid + NADP+ <=> 2-Keto-D-gluconic acid + NADPH + H+ (R01739, EC 1.1.1.215). Catalysed by glyoxylate/hydroxypyruvate/2-ketogluconate reductase: tkrA.
- O-Acetyl-L-homoserine <=> L-Homoserine. Acetyl-CoA + L-Homoserine <=> CoA + O-Acetyl-L-homoserine (R01776, EC 2.3.1.31). Catalysed by homoserine O-acetyltransferase/O-succinyltransferase: AKI40_3700; homoserine O-succinyltransferase/O-acetyltransferase: AKI40_4701.
- Quinate <=> 3-Dehydroquinate. Quinate + NAD+ <=> 3-Dehydroquinate + NADH + H+ (R01872, EC 1.1.1.282). Catalysed by quinate/shikimate dehydrogenase: ydiB.
- O-Acetyl-L-homoserine <=> L-Homocysteine. O-Acetyl-L-homoserine + Thiosulfate + Thioredoxin + H+ <=> L-Homocysteine + Sulfite + Thioredoxin disulfide + Acetate (R02026). Catalysed by cystathionine gamma-synthase: AKI40_4843.
- Imidazole-4-acetaldehyde <=> Imidazole-4-acetate. Imidazole-4-acetaldehyde + NAD+ + H2O <=> Imidazole-4-acetate + NADH + H+ (R04065, EC 1.2.1.3). Catalysed by aldehyde dehydrogenase (NAD+): AKI40_3025.
- Mannitol <=> D-Mannitol 1-phosphate. D-Mannitol 1-phosphate + H2O <=> Mannitol + Orthophosphate (R02167, EC 3.1.3.22). Catalysed by mannitol-1-/sugar-/sorbitol-6-phosphatase: AKI40_1568; mannitol-1-/sugar-/sorbitol-6-/2-deoxyglucose-6-phosphatase: AKI40_2738.
- D-Mannitol 1-phosphate <=> D-Fructose 6-phosphate. D-Mannitol 1-phosphate + NAD+ <=> D-Fructose 6-phosphate + NADH + H+ (R00758, EC 1.1.1.17). Catalysed by mannitol-1-phosphate 5-dehydrogenase: AKI40_0149.
- (S)-Lactaldehyde <=> (S)-Lactate. (S)-Lactaldehyde + NAD+ + H2O <=> (S)-Lactate + NADH + H+ (R01446, EC 1.2.1.22). Catalysed by lactaldehyde dehydrogenase / glycolaldehyde dehydrogenase: aldA.
- (S)-Lactaldehyde <=> Methylglyoxal. (S)-Lactaldehyde + NAD+ <=> Methylglyoxal + NADH + H+ (R10715, EC 1.1.1.6). Catalysed by glycerol dehydrogenase: gldA.
- Arachidonate <=> Phosphatidylcholine. Phosphatidylcholine + H2O <=> 1-Acyl-sn-glycero-3-phosphocholine + Arachidonate (R01317, EC 3.1.1.4). Catalysed by phospholipase A1/A2: AKI40_4776.
- Nicotinamide-beta-riboside <=> Nicotinamide. Nicotinamide-beta-riboside + Orthophosphate <=> Nicotinamide + alpha-D-Ribose 1-phosphate (R02294, EC 2.4.2.1). Catalysed by purine-nucleoside phosphorylase: deoD.
- Nicotinamide-beta-riboside <=> Nicotinamide D-ribonucleotide. Nicotinamide D-ribonucleotide + H2O <=> Nicotinamide-beta-riboside + Orthophosphate (R02323, EC 3.1.3.5). Catalysed by 5'-nucleotidase: nagD; 5'/3'-nucleotidase: surE, AKI40_1675; 5'-nucleotidase / UDP-sugar diphosphatase: ushA, AKI40_4589.
- Nicotinamide D-ribonucleotide <=> NAD+. NAD+ + H2O <=> AMP + Nicotinamide D-ribonucleotide (R00103, EC 3.6.1.22, 3.6.1.9). Catalysed by NAD+ diphosphatase: nudC; nucleoside triphosphate diphosphatase: mazG.
- Nicotinamide D-ribonucleotide <=> NAD+. ATP + Nicotinamide D-ribonucleotide <=> Diphosphate + NAD+ (R00137, EC 2.7.7.1, 2.7.7.18). Catalysed by nicotinate-nucleotide adenylyltransferase: nadD; HTH-type transcriptional regulator, transcriptional repressor of NAD biosynthesis genes: nadR, AKI40_4652.
- Nicotinamide D-ribonucleotide <=> Nicotinamide. Nicotinamide D-ribonucleotide + Diphosphate <=> Nicotinamide + 5-Phospho-alpha-D-ribose 1-diphosphate (R01271, EC 2.4.2.12). Catalysed by nicotinamide phosphoribosyltransferase: AKI40_0438.
- Nicotinamide D-ribonucleotide <=> Nicotinate D-ribonucleotide. Nicotinamide D-ribonucleotide + H2O <=> Nicotinate D-ribonucleotide + Ammonia (R02322, EC 3.5.1.42). Catalysed by nicotinamide-nucleotide amidase: ygaD (AKI40_1080).
